One subsystem of C_beijerinckii_791 (DriesClose/Validation-PaRMMoSaHN), a genome-scale metabolic model of an organism or community that the file does not name: 21 reactions and 2 genes.

- UDPglucuronate + Estrone ⇌ UDP + Estrone glucuronide in the cytosol. UDPglucuronate beta-D-glucuronosyltransferase(acceptor-unspecific) (EC 2.4.1.17), encoded by HFBJIN_08915 or HFBJIN_16590.
- 2 H+ + 2 UDPglucuronate + Bilirubin → 2 UDP + Bilirubin-bisglucuronoside in the cytosol. UDPglucuronate beta-D-glucuronosyltransferase(acceptor-unspecific) (EC 2.4.1.17), encoded by HFBJIN_08915 or HFBJIN_16590.
- UDPglucuronate + Androsterone ⇌ UDP + Androsterone glucuronide in the cytosol. UDPglucuronate beta-D-glucuronosyltransferase(acceptor-unspecific) (EC 2.4.1.17), encoded by HFBJIN_08915 or HFBJIN_16590.
- UDPglucuronate + Testosterone ⇌ UDP + Testosterone glucuronide in the cytosol. 17beta-hydroxysteroid UDP-glucuronosyltransferase (EC 2.4.1.17), encoded by HFBJIN_08915 or HFBJIN_16590.
- H+ + UDPglucuronate + Tretin M → UDP + Retinoyl glucuronide in the cytosol. rxn02078 (EC 2.4.1.17), encoded by HFBJIN_08915 or HFBJIN_16590.
- UDPglucuronate + Estradiol ⇌ UDP + Estradiol-17beta 3-glucuronide in the cytosol. UDPglucuronate beta-D-glucuronosyltransferase(acceptor-unspecific) (EC 2.4.1.17), encoded by HFBJIN_08915 or HFBJIN_16590.
- UDPglucuronate + Etiocholan-3alpha-ol-17-one ⇌ UDP + Etiocholan-3alpha-ol-17-one 3-glucuronide in the cytosol. UDPglucuronate beta-D-glucuronosyltransferase(acceptor-unspecific) (EC 2.4.1.17), encoded by HFBJIN_08915 or HFBJIN_16590.
- UDPglucuronate + 2-Methoxyestrone ⇌ UDP + 2-Methoxyestrone 3-glucuronide in the cytosol. UDPglucuronate beta-D-glucuronosyltransferase(acceptor-unspecific) (EC 2.4.1.17), encoded by HFBJIN_08915 or HFBJIN_16590.
- UDPglucuronate + 2-Methoxyestradiol-17beta ⇌ UDP + 2-Methoxy-estradiol-17beta 3-glucuronide in the cytosol. UDPglucuronate beta-D-glucuronosyltransferase(acceptor-unspecific) (EC 2.4.1.17), encoded by HFBJIN_08915 or HFBJIN_16590.
- UDPglucuronate + Estriol ⇌ UDP + 16-Glucuronide-estriol in the cytosol. UDPglucuronate beta-D-glucuronosyltransferase(acceptor-unspecific) (EC 2.4.1.17), encoded by HFBJIN_08915 or HFBJIN_16590.
- UDPglucuronate + Trichloroethanol ⇌ UDP + Urochloralic acid in the cytosol. UDP-glucuronate beta-D-glucuronosyltransferase (EC 2.4.1.17), encoded by HFBJIN_08915 or HFBJIN_16590.
- 3-phosphoadenylylsulfate + Phenol → H+ + Adenosine 3-5-bisphosphate + Arylsulfate in the cytosol. 3'-Phosphoadenylylsulfate:phenol sulfotransferase (EC 2.8.2.1), no gene assigned.
- UDPglucuronate + SN-38 ⇌ UDP + SN-38G in the cytosol. rxn11787 (EC 2.4.1.17), encoded by HFBJIN_08915 or HFBJIN_16590.
- UDPglucuronate + Codeine ⇌ UDP + Codeine-6-glucuronide in the cytosol. rxn11789 (EC 2.4.1.17), encoded by HFBJIN_08915 or HFBJIN_16590.
- UDPglucuronate + Morphine ⇌ UDP + Morphine-3-glucuronide in the cytosol. rxn11790 (EC 2.4.1.17), encoded by HFBJIN_08915 or HFBJIN_16590.
- UDPglucuronate + Morphine ⇌ UDP + Morphine-6-glucuronide in the cytosol. rxn11791 (EC 2.4.1.17), encoded by HFBJIN_08915 or HFBJIN_16590.
- UDPglucuronate + ROH ⇌ UDP + Glucuronide in the cytosol. UDPglucuronate beta-D-glucuronosyltransferase (acceptor-unspecific) (EC 2.4.1.17), encoded by HFBJIN_08915 or HFBJIN_16590.
- H2O + UDPglucuronate → UDP + Glucuronate in the cytosol. UDP-glucuronate glucuronohydrolase (EC 2.4.1.17), encoded by HFBJIN_08915 or HFBJIN_16590.
- H2O + UDPglucuronate → UDP + beta-D-Glucuronic acid in the cytosol. UDP-glucuronate glucuronohydrolase (EC 2.4.1.17), encoded by HFBJIN_08915 or HFBJIN_16590.
- UDPglucuronate + 4-(Methylnitrosamino)-1-(3-pyridyl)-1-butanol ⇌ UDP + 4-(Methylnitrosamino)-1-(3-pyridyl)-1-butanol glucuronide in the cytosol. R09426 (EC 2.4.1.17), encoded by HFBJIN_08915 or HFBJIN_16590.
- H+ + UDPglucuronate + 4-(Methylnitrosamino)-1-(3-pyridyl)-1-butanol ⇌ UDP + NNAL-N-glucuronide in the cytosol. R09427 (EC 2.4.1.17), encoded by HFBJIN_08915 or HFBJIN_16590.

Genes: HFBJIN_08915, HFBJIN_16590

Subsystem: thyroid hormone metabolism II (via conjugation and/or degradation)